Cardiolipin Biosynthesis CL(20:2(11Z,14Z)/14:0/22:6(4Z,7Z,10Z,13Z,16Z,19Z)/22:5(7Z,10Z,13Z,16Z,19Z)) (SMP0661141)

Organism: Rattus norvegicus
Category: Metabolite Pathway / Metabolic

Description:
Cardiolipin (CL) is an important component of the inner mitochondrial membrane where it constitutes about 20% of the total lipid composition. It is essential for the optimal function of numerous enzymes that are involved in mitochondrial energy metabolism (Wikipedia). Cardiolipin biosynthesis occurs mainly in the mitochondria, but there also exists an alternative synthesis route for CDP-diacylglycerol that takes place in the endoplasmic reticulum. This second route may supplement this pathway. All membrane-localized enzymes are coloured dark green in the image. First, dihydroxyacetone phosphate (or glycerone phosphate) from glycolysis is used by the cytosolic enzyme glycerol-3-phosphate dehydrogenase [NAD(+)] to synthesize sn-glycerol 3-phosphate. Second, the mitochondrial outer membrane enzyme glycerol-3-phosphate acyltransferase esterifies an acyl-group to the sn-1 position of sn-glycerol 3-phosphate to form 1-acyl-sn-glycerol 3-phosphate (lysophosphatidic acid or LPA). Third, the enzyme 1-acyl-sn-glycerol-3-phosphate acyltransferase converts LPA into phosphatidic acid (PA or 1,2-diacyl-sn-glycerol 3-phosphate) by esterifying an acyl-group to the sn-2 position of the glycerol backbone. PA is then transferred to the inner mitochondrial membrane to continue cardiolipin synthesis. Fourth, magnesium-dependent phosphatidate cytidylyltransferase catalyzes the conversion of PA into CDP-diacylglycerol. Fifth, CDP-diacylglycerol--glycerol-3-phosphate 3-phosphatidyltransferase synthesizes phosphatidylglycerophosphate (PGP). Sixth, phosphatidylglycerophosphatase and protein-tyrosine phosphatase dephosphorylates PGP to form phosphatidylglycerol (PG). Last, cardiolipin synthase catalyzes the synthesis of cardiolipin by transferring a phosphatidyl group from a second CDP-diacylglycerol to PG. It requires a divalent metal cation cofactor.

References:
PMID 15057822, PMID 22673903, PMID 15489334, PMID 15632090